Nicotinate and nicotinamide metabolism in an organism or community that the file does not name
Subsystem of model_delbrueckii (saranicolesousa/S4WC), a genome-scale metabolic model of an organism or community that the file does not name. It holds 13 reactions and 12 genes.
The model file names no subsystems; reactions are grouped by the subsystem or pathway that their identifiers have in BiGG, VMH, KEGG or MetaCyc, so a group may be only a fragment of its pathway.

reaction | equation | compartment | EC | gene rule | PMID
UF01116_C: N-Ribosylnicotinamide:orthophosphate ribosyltransferase (2.4.2.1) | phosphate + N-ribosylnicotinamide <=> H+ + nicotinamide + alpha-D-ribose 1-phosphate(2-) | cytosol | 2.4.2.1 | CCE91098 | -
UF01757_C: Nicotinamide amidohydrolase (3.5.1.19) | H2O + nicotinamide => ammonium + nicotinate | cytosol | 3.5.1.19 | CCE93086 | -
UF01118_C: Nicotinate D-ribonucleoside:orthophosphate ribosyltransferase (2.4.2.1) | H+ + nicotinate + alpha-D-ribose 1-phosphate(2-) <=> D-ribosylnicotinate + phosphate | cytosol | 2.4.2.1 | CCE91098 | -
UF01313_C: ATP:D-ribosylnicotinate 5-phosphotransferase (2.7.1.173) | ATP(4-) + D-ribosylnicotinate => ADP(3-) + H+ + nicotinate D-ribonucleotide(2-) | cytosol | 2.7.1.173 | CCE92233 or CCE91559 | -
UF01128_C: Nicotinate-nucleotide:pyrophosphate phosphoribosyltransferase (carboxylating) | nicotinate D-ribonucleotide(2-) + diphosphate(3-) + CO2 <=> quinolinate(2-) + 5-O-phosphonato-alpha-D-ribofuranosyl diphosphate(5-) + 2 H+ | cytosol | 2.4.2.19 | CCE92215 | -
UF02377_C: 5-phospho-D-ribose 1-diphosphate:nicotinate ligase (ADP. diphosphate-forming) (6.3.4.21) | ATP(4-) + H2O + nicotinate + 5-O-phosphonato-alpha-D-ribofuranosyl diphosphate(5-) => ADP(3-) + nicotinate D-ribonucleotide(2-) + phosphate + diphosphate(3-) | cytosol | 6.3.4.21 | CCE89903 | -
UF01466_C: ATP:nicotinamide-nucleotide adenylyltransferase (2.7.7.1|2.7.7.18) | ATP(4-) + H+ + nicotinate D-ribonucleotide(2-) => deamido-NAD(2-) + diphosphate(3-) | cytosol | 2.7.7.1, 2.7.7.18 | CCE91889 | -
UF02381_C: Deamido-NAD+:L-glutamine amido-ligase (AMP-forming) (6.3.5.1) | ATP(4-) + deamido-NAD(2-) + L-glutamine zwitterion + H2O => AMP(2-) + L-glutamate + H+ + NAD(1-) + diphosphate(3-) | cytosol | 6.3.5.1 | CCE92513 | -
UF01320_C: ATP:NAD+ 2'-phosphotransferase (2.7.1.23) | ATP(4-) + NAD(1-) => ADP(3-) + H+ + NADP(3-) | cytosol | 2.7.1.23 | CCE91144 | -
UF01861_C: NAD+ phosphohydrolase (3.6.1.9|3.6.1.22) | H2O + NAD(1-) => AMP(2-) + 2 H+ + NMN(-) | cytosol | 3.6.1.9, 3.6.1.22 | CCE92767 | -
UF01465_C: ATP:nicotinamide-nucleotide adenylyltransferase (2.7.7.1|2.7.7.18) | ATP(4-) + H+ + NMN(-) => NAD(1-) + diphosphate(3-) | cytosol | 2.7.7.1, 2.7.7.18 | CCE91889 | -
UF01744_C: nicotinate D-ribonucleoside ribohydrolase (3.2.2.3) | H2O + D-ribosylnicotinate <=> H+ + nicotinate + D-ribose | cytosol | 3.2.2.3 | CCE89688 | -
UF01319_C: ATP:N-ribosylnicotinamide 5'-phosphotransferase (2.7.1.22) | ATP(4-) + N-ribosylnicotinamide => ADP(3-) + H+ + NMN(-) | cytosol | 2.7.1.22 | CCE90631 | -

Genes: CCE91098, CCE92215, CCE92233, CCE91559, CCE90631, CCE91144, CCE91889, CCE89688, CCE93086, CCE92767, CCE89903, CCE92513